superpathway of chorismate metabolism in Streptococcus criceti
Subsystem of Streptococcus_criceti_MAG_01__testmultiplegenomes_RAST_fbamodel_SEED_model (TheMEMOLab/SalmonMicrobialGenomeAtlas_SMGA), a genome-scale metabolic model of Streptococcus criceti. It holds 3 reactions and 1 gene.
The model file names no subsystems; reactions are grouped by the subsystem or pathway that their identifiers have in BiGG, VMH, KEGG or MetaCyc, so a group may be only a fragment of its pathway.

1. GTP 7,8-8,9-dihydrolase, EC 3.5.4.16
   H2O + GTP → Formate + H+ + 7,8-Dihydroneopterin 3'-triphosphate  (cytosol_0)
   Genes: Streptococcus_criceti_MAG_01__testmultiplegenomes.RAST.CDS.267

2. 1,4-dihydroxy-2-naphthoate octaprenyltransferase, EC 2.5.1.74
   Farnesylfarnesylgeraniol + 1-4-Dihydroxy-2-naphthoate → CO2 + 2-Demethylmenaquinol 8 + PPi  (cytosol_0)
   Genes: unknown gene

3. S-adenosylmethione:2-demthylmenaquinole methyltransferase (menaquinone 8), EC 2.1.1.163
   S-Adenosyl-L-methionine + 2-Demethylmenaquinol 8 → H+ + Menaquinol 8 + S-Adenosyl-homocysteine  (cytosol_0)
   Genes: unknown gene